A KEGG organism pathway
Organism: Megalodesulfovibrio gigas (Prokaryotes > Bacteria > Thermodesulfobacteriota > Megalodesulfovibrio) (part 1 of 2)
Derived from the reference map by orthology, which does not show that the pathway is active here.

## Reaction sequence 1
(1) Pyruvate <=> (S)-2-Acetolactate. (S)-2-Acetolactate + CO2 <=> 2 Pyruvate (R00226, EC 2.2.1.6). Catalysed by acetolactate synthase I/II/III large subunit: DGI_3482, DGI_3507; acetolactate synthase I/III small subunit: DGI_3481, ilvH (DGI_3508).
(2) (S)-2-Acetolactate <=> 3-Hydroxy-3-methyl-2-oxobutanoic acid (R05071, EC 1.1.1.86). Catalysed by ketol-acid reductoisomerase: ilvC (DGI_3509).
(3) 3-Hydroxy-3-methyl-2-oxobutanoic acid <=> (R)-2,3-Dihydroxy-3-methylbutanoate. (R)-2,3-Dihydroxy-3-methylbutanoate + NADP+ <=> 3-Hydroxy-3-methyl-2-oxobutanoic acid + NADPH + H+ (R04440, EC 1.1.1.86). Catalysed by ketol-acid reductoisomerase: ilvC.
  Alternative to steps 2-3: (S)-2-Acetolactate => (R)-2,3-Dihydroxy-3-methylbutanoate. (R)-2,3-Dihydroxy-3-methylbutanoate + NADP+ <=> (S)-2-Acetolactate + NADPH + H+ (R04439, EC 1.1.1.86). Catalysed by ketol-acid reductoisomerase: ilvC.
(4) (R)-2,3-Dihydroxy-3-methylbutanoate <=> 3-Methyl-2-oxobutanoic acid. (R)-2,3-Dihydroxy-3-methylbutanoate <=> 3-Methyl-2-oxobutanoic acid + H2O (R04441, EC 4.2.1.9). Catalysed by dihydroxy-acid dehydratase: edd (DGI_0845).
(5) 3-Methyl-2-oxobutanoic acid <=> L-Valine. L-Valine + 2-Oxoglutarate <=> 3-Methyl-2-oxobutanoic acid + L-Glutamate (R01214, EC 2.6.1.42). Catalysed by branched-chain amino acid aminotransferase: DGI_0204, DGI_0410.
(6) New starting compound: 2-Oxobutanoate <=> (S)-2-Aceto-2-hydroxybutanoate. Pyruvate + 2-Oxobutanoate <=> (S)-2-Aceto-2-hydroxybutanoate + CO2 (R08648, EC 2.2.1.6). Catalysed by acetolactate synthase I/II/III large subunit: DGI_3482, DGI_3507; acetolactate synthase I/III small subunit: DGI_3481, ilvH.
(7) (S)-2-Aceto-2-hydroxybutanoate <=> (R)-3-Hydroxy-3-methyl-2-oxopentanoate (R05069, EC 1.1.1.86). Catalysed by ketol-acid reductoisomerase: ilvC.
(8) (R)-3-Hydroxy-3-methyl-2-oxopentanoate <=> (R)-2,3-Dihydroxy-3-methylpentanoate. (R)-2,3-Dihydroxy-3-methylpentanoate + NADP+ <=> (R)-3-Hydroxy-3-methyl-2-oxopentanoate + NADPH + H+ (R05068, EC 1.1.1.86). Catalysed by ketol-acid reductoisomerase: ilvC.
(9) (R)-2,3-Dihydroxy-3-methylpentanoate <=> (S)-3-Methyl-2-oxopentanoic acid. (R)-2,3-Dihydroxy-3-methylpentanoate <=> (S)-3-Methyl-2-oxopentanoic acid + H2O (R05070, EC 4.2.1.9). Catalysed by dihydroxy-acid dehydratase: edd.
(10) (S)-3-Methyl-2-oxopentanoic acid <=> L-Isoleucine. L-Isoleucine + 2-Oxoglutarate <=> (S)-3-Methyl-2-oxopentanoic acid + L-Glutamate (R02199, EC 2.6.1.42). Catalysed by branched-chain amino acid aminotransferase: DGI_0204, DGI_0410.

## Reaction sequence 2
(1) D-Glyceraldehyde 3-phosphate + Pyruvate <=> 1-Deoxy-D-xylulose 5-phosphate. Pyruvate + D-Glyceraldehyde 3-phosphate <=> 1-Deoxy-D-xylulose 5-phosphate + CO2 (R05636, EC 2.2.1.7). Catalysed by 1-deoxy-D-xylulose-5-phosphate synthase: DGI_2795.
(2) 1-Deoxy-D-xylulose 5-phosphate <=> 2-C-Methyl-D-erythritol 4-phosphate. 2-C-Methyl-D-erythritol 4-phosphate + NADP+ <=> 1-Deoxy-D-xylulose 5-phosphate + NADPH + H+ (R05688, EC 1.1.1.267). Catalysed by 1-deoxy-D-xylulose-5-phosphate reductoisomerase: DGI_3408.
(3) 2-C-Methyl-D-erythritol 4-phosphate <=> 4-(Cytidine 5'-diphospho)-2-C-methyl-D-erythritol. 2-C-Methyl-D-erythritol 4-phosphate + CTP <=> 4-(Cytidine 5'-diphospho)-2-C-methyl-D-erythritol + Diphosphate (R05633, EC 2.7.7.60). Catalysed by 2-C-methyl-D-erythritol 4-phosphate cytidylyltransferase / 2-C-methyl-D-erythritol 2,4-cyclodiphosphate synthase: DGI_2785.
(4) 4-(Cytidine 5'-diphospho)-2-C-methyl-D-erythritol <=> 2-Phospho-4-(cytidine 5'-diphospho)-2-C-methyl-D-erythritol. 4-(Cytidine 5'-diphospho)-2-C-methyl-D-erythritol + ATP <=> 2-Phospho-4-(cytidine 5'-diphospho)-2-C-methyl-D-erythritol + ADP (R05634, EC 2.7.1.148). Catalysed by 4-diphosphocytidyl-2-C-methyl-D-erythritol kinase: DGI_3392.
(5) 2-Phospho-4-(cytidine 5'-diphospho)-2-C-methyl-D-erythritol <=> 2-C-Methyl-D-erythritol 2,4-cyclodiphosphate. 2-Phospho-4-(cytidine 5'-diphospho)-2-C-methyl-D-erythritol <=> 2-C-Methyl-D-erythritol 2,4-cyclodiphosphate + CMP (R05637, EC 4.6.1.12). Catalysed by 2-C-methyl-D-erythritol 4-phosphate cytidylyltransferase / 2-C-methyl-D-erythritol 2,4-cyclodiphosphate synthase: DGI_2785.
(6) 2-C-Methyl-D-erythritol 2,4-cyclodiphosphate <=> 1-Hydroxy-2-methyl-2-butenyl 4-diphosphate. 2-C-Methyl-D-erythritol 2,4-cyclodiphosphate + 2 Reduced ferredoxin <=> 1-Hydroxy-2-methyl-2-butenyl 4-diphosphate + H2O + 2 Oxidized ferredoxin (R08689, EC 1.17.7.1). Catalysed by (E)-4-hydroxy-3-methylbut-2-enyl-diphosphate synthase: DGI_2800. Alternatively: 1-Hydroxy-2-methyl-2-butenyl 4-diphosphate + H2O + Oxidized flavodoxin <=> 2-C-Methyl-D-erythritol 2,4-cyclodiphosphate + Reduced flavodoxin (R10859, EC 1.17.7.3). Catalysed by (E)-4-hydroxy-3-methylbut-2-enyl-diphosphate synthase: DGI_2800.
(7) 1-Hydroxy-2-methyl-2-butenyl 4-diphosphate <=> Isopentenyl diphosphate. 1-Hydroxy-2-methyl-2-butenyl 4-diphosphate + 2 Reduced ferredoxin + 2 H+ <=> Isopentenyl diphosphate + 2 Oxidized ferredoxin + H2O (R05884, EC 1.17.7.4). Catalysed by 4-hydroxy-3-methylbut-2-en-1-yl diphosphate reductase: DGI_1074.
(8) Isopentenyl diphosphate <=> Dimethylallyl diphosphate (R01123, EC 5.3.3.2). Catalysed by isopentenyl-diphosphate Delta-isomerase: DGI_0334.

## Reaction sequence 3
(1) L-Aspartate <=> 4-Phospho-L-aspartate. ATP + L-Aspartate <=> ADP + 4-Phospho-L-aspartate (R00480, EC 2.7.2.4). Catalysed by aspartate kinase: DGI_2502.
(2) 4-Phospho-L-aspartate <=> L-Aspartate 4-semialdehyde. L-Aspartate 4-semialdehyde + Orthophosphate + NADP+ <=> 4-Phospho-L-aspartate + NADPH + H+ (R02291, EC 1.2.1.11). Catalysed by aspartate-semialdehyde dehydrogenase: DGI_0412.
(3) L-Aspartate 4-semialdehyde <=> (2S,4S)-4-Hydroxy-2,3,4,5-tetrahydrodipicolinate. L-Aspartate 4-semialdehyde + Pyruvate <=> (2S,4S)-4-Hydroxy-2,3,4,5-tetrahydrodipicolinate + H2O (R10147, EC 4.3.3.7). Catalysed by 4-hydroxy-tetrahydrodipicolinate synthase: DGI_2763.
(4) (2S,4S)-4-Hydroxy-2,3,4,5-tetrahydrodipicolinate <=> 2,3,4,5-Tetrahydrodipicolinate. 2,3,4,5-Tetrahydrodipicolinate + NAD+ + H2O <=> (2S,4S)-4-Hydroxy-2,3,4,5-tetrahydrodipicolinate + NADH + H+ (R04198, EC 1.17.1.8). Catalysed by 4-hydroxy-tetrahydrodipicolinate reductase: DGI_2788. Alternatively: 2,3,4,5-Tetrahydrodipicolinate + NADP+ + H2O <=> (2S,4S)-4-Hydroxy-2,3,4,5-tetrahydrodipicolinate + NADPH + H+ (R04199, EC 1.17.1.8). Catalysed by 4-hydroxy-tetrahydrodipicolinate reductase: DGI_2788.
(5) 2,3,4,5-Tetrahydrodipicolinate <=> LL-2,6-Diaminoheptanedioate. LL-2,6-Diaminoheptanedioate + 2-Oxoglutarate <=> 2,3,4,5-Tetrahydrodipicolinate + L-Glutamate + H2O (R07613, EC 2.6.1.83). Catalysed by LL-diaminopimelate aminotransferase: DGI_2278.
(6) LL-2,6-Diaminoheptanedioate <=> meso-2,6-Diaminoheptanedioate (R02735, EC 5.1.1.7). Catalysed by diaminopimelate epimerase: DGI_2761.
(7) meso-2,6-Diaminoheptanedioate <=> L-Lysine. meso-2,6-Diaminoheptanedioate <=> L-Lysine + CO2 (R00451, EC 4.1.1.20). Catalysed by diaminopimelate decarboxylase: DGI_1720.

## Reaction sequence 4
(1) Phosphoenolpyruvate + D-Erythrose 4-phosphate <=> 2-Dehydro-3-deoxy-D-arabino-heptonate 7-phosphate. Phosphoenolpyruvate + D-Erythrose 4-phosphate + H2O <=> 2-Dehydro-3-deoxy-D-arabino-heptonate 7-phosphate + Orthophosphate (R01826, EC 2.5.1.54). Catalysed by 3-deoxy-7-phosphoheptulonate synthase / chorismate mutase: DGI_3016.
(2) 2-Dehydro-3-deoxy-D-arabino-heptonate 7-phosphate <=> 3-Dehydroquinate. 2-Dehydro-3-deoxy-D-arabino-heptonate 7-phosphate <=> 3-Dehydroquinate + Orthophosphate (R03083, EC 4.2.3.4). Catalysed by 3-dehydroquinate synthase: DGI_3017.
(3) 3-Dehydroquinate <=> 3-Dehydroshikimate. 3-Dehydroquinate <=> 3-Dehydroshikimate + H2O (R03084, EC 4.2.1.10). Catalysed by 3-dehydroquinate dehydratase II: DGI_0052.
(4) 3-Dehydroshikimate <=> Shikimate. Shikimate + NADP+ <=> 3-Dehydroshikimate + NADPH + H+ (R02413, EC 1.1.1.25). Catalysed by shikimate dehydrogenase: DGI_1581.
(5) Shikimate <=> Shikimate 3-phosphate. ATP + Shikimate <=> ADP + Shikimate 3-phosphate (R02412, EC 2.7.1.71). Catalysed by shikimate kinase: aroL (DGI_2169), DGI_3286.
(6) Shikimate 3-phosphate <=> 5-O-(1-Carboxyvinyl)-3-phosphoshikimate. Phosphoenolpyruvate + Shikimate 3-phosphate <=> Orthophosphate + 5-O-(1-Carboxyvinyl)-3-phosphoshikimate (R03460, EC 2.5.1.19). Catalysed by 3-phosphoshikimate 1-carboxyvinyltransferase: DGI_0595.
(7) 5-O-(1-Carboxyvinyl)-3-phosphoshikimate <=> Chorismate. 5-O-(1-Carboxyvinyl)-3-phosphoshikimate <=> Chorismate + Orthophosphate (R01714, EC 4.2.3.5). Catalysed by chorismate synthase: DGI_2168.

## Reaction sequence 5
(1) Chorismate <=> Anthranilate. Chorismate + Ammonia <=> Anthranilate + Pyruvate + H2O (R00985, EC 4.1.3.27). Catalysed by anthranilate synthase component I: DGI_0597; anthranilate synthase component II: DGI_0598. Alternatively: Chorismate + L-Glutamine <=> Anthranilate + Pyruvate + L-Glutamate (R00986, EC 4.1.3.27). Catalysed by anthranilate synthase component I: DGI_0597; anthranilate synthase component II: DGI_0598.
(2) Anthranilate <=> N-(5-Phospho-D-ribosyl)anthranilate. N-(5-Phospho-D-ribosyl)anthranilate + Diphosphate <=> Anthranilate + 5-Phospho-alpha-D-ribose 1-diphosphate (R01073, EC 2.4.2.18). Catalysed by anthranilate phosphoribosyltransferase: DGI_0599.
(3) N-(5-Phospho-D-ribosyl)anthranilate <=> 1-(2-Carboxyphenylamino)-1-deoxy-D-ribulose 5-phosphate (R03509, EC 5.3.1.24). Catalysed by phosphoribosylanthranilate isomerase: DGI_0601, DGI_2934.
(4) 1-(2-Carboxyphenylamino)-1-deoxy-D-ribulose 5-phosphate <=> Indoleglycerol phosphate. 1-(2-Carboxyphenylamino)-1-deoxy-D-ribulose 5-phosphate <=> Indoleglycerol phosphate + CO2 + H2O (R03508, EC 4.1.1.48). Catalysed by indole-3-glycerol phosphate synthase: DGI_0600.
(5) Indoleglycerol phosphate <=> L-Tryptophan. L-Serine + Indoleglycerol phosphate <=> L-Tryptophan + D-Glyceraldehyde 3-phosphate + H2O (R02722, EC 4.2.1.20). Catalysed by tryptophan synthase alpha chain: DGI_0603; tryptophan synthase beta chain: DGI_0602.

## Reaction sequence 6
(1) 3-Methyl-2-oxobutanoic acid + Acetyl-CoA <=> alpha-Isopropylmalate. alpha-Isopropylmalate + CoA <=> Acetyl-CoA + 3-Methyl-2-oxobutanoic acid + H2O (R01213, EC 2.3.3.13). Catalysed by 2-isopropylmalate synthase: DGI_2503, leuA (DGI_3263).
(2) alpha-Isopropylmalate <=> (2R,3S)-3-Isopropylmalate. alpha-Isopropylmalate <=> 2-Isopropylmaleate + H2O (R03968, EC 4.2.1.33). Catalysed by 3-isopropylmalate/(R)-2-methylmalate dehydratase large subunit: DGI_3262; 3-isopropylmalate/(R)-2-methylmalate dehydratase small subunit: leuD (DGI_3261). Then: (2R,3S)-3-Isopropylmalate <=> 2-Isopropylmaleate + H2O (R04001, EC 4.2.1.33). Catalysed by 3-isopropylmalate/(R)-2-methylmalate dehydratase large subunit: DGI_3262; 3-isopropylmalate/(R)-2-methylmalate dehydratase small subunit: leuD.
(3) (2R,3S)-3-Isopropylmalate => 4-Methyl-2-oxopentanoate. (2R,3S)-3-Isopropylmalate + NAD+ <=> (2S)-2-Isopropyl-3-oxosuccinate + NADH + H+ (R04426, EC 1.1.1.85). Catalysed by 3-isopropylmalate dehydrogenase: DGI_3260. Then: 4-Methyl-2-oxopentanoate + CO2 <=> (2S)-2-Isopropyl-3-oxosuccinate (R01652). Non-enzymatic.

## Reaction sequence 7
(1) D-Glucose 1-phosphate <=> dTDP-glucose. dTTP + D-Glucose 1-phosphate <=> Diphosphate + dTDP-glucose (R02328, EC 2.7.7.24). Catalysed by glucose-1-phosphate thymidylyltransferase: DGI_1521.
(2) dTDP-glucose <=> dTDP-4-oxo-6-deoxy-D-glucose. dTDP-glucose <=> dTDP-4-oxo-6-deoxy-D-glucose + H2O (R06513, EC 4.2.1.46). Catalysed by dTDP-glucose 4,6-dehydratase: DGI_0069.
(3) dTDP-4-oxo-6-deoxy-D-glucose <=> dTDP-4-dehydro-beta-L-rhamnose (R06514, EC 5.1.3.13). Catalysed by dTDP-4-dehydrorhamnose 3,5-epimerase: DGI_1583.
(4) dTDP-4-dehydro-beta-L-rhamnose <=> dTDP-L-rhamnose. dTDP-L-rhamnose + NADP+ <=> dTDP-4-dehydro-beta-L-rhamnose + NADPH + H+ (R02777, EC 1.1.1.133). Catalysed by dTDP-4-dehydrorhamnose reductase: DGI_0070.

## Reaction sequence 8
(1) Dimethylallyl diphosphate + Isopentenyl diphosphate <=> Geranyl diphosphate. Dimethylallyl diphosphate + Isopentenyl diphosphate <=> Diphosphate + Geranyl diphosphate (R01658, EC 2.5.1.1). Catalysed by geranylgeranyl diphosphate synthase, type II: DGI_2796.
(2) Geranyl diphosphate + Isopentenyl diphosphate <=> trans,trans-Farnesyl diphosphate. Geranyl diphosphate + Isopentenyl diphosphate <=> Diphosphate + trans,trans-Farnesyl diphosphate (R02003, EC 2.5.1.10). Catalysed by geranylgeranyl diphosphate synthase, type II: DGI_2796.
(3) trans,trans-Farnesyl diphosphate + Isopentenyl diphosphate <=> Geranylgeranyl diphosphate. trans,trans-Farnesyl diphosphate + Isopentenyl diphosphate <=> Diphosphate + Geranylgeranyl diphosphate (R02061, EC 2.5.1.29). Catalysed by geranylgeranyl diphosphate synthase, type II: DGI_2796.

## Reaction sequence 9
(1) Siroheme <=> 12,18-Didecarboxysiroheme. Siroheme <=> 12,18-Didecarboxysiroheme + 2 CO2 (R12000, EC 4.1.1.111). Catalysed by siroheme decarboxylase: DGI_1391, DGI_2627.
(2) 12,18-Didecarboxysiroheme <=> Fe-coproporphyrin III (R12001). Catalysed by Fe-coproporphyrin III synthase: DGI_2630.
(3) Fe-coproporphyrin III <=> Heme. Fe-coproporphyrin III + 2 S-Adenosyl-L-methionine <=> Heme + 2 CO2 + 2 5'-Deoxyadenosine + 2 L-Methionine (R12002, EC 1.3.98.6). Catalysed by AdoMet-dependent heme synthase: DGI_2628.

## Reaction sequence 10
(1) L-Serine <=> O-Acetyl-L-serine. L-Serine + Acetyl-CoA <=> O-Acetyl-L-serine + CoA (R00586, EC 2.3.1.30). Catalysed by serine O-acetyltransferase: cysE (DGI_0739).
(2) O-Acetyl-L-serine + Hydrogen sulfide <=> L-Cysteine. O-Acetyl-L-serine + Hydrogen sulfide <=> L-Cysteine + Acetate (R00897, EC 2.5.1.47). Catalysed by cysteine synthase: cysK (DGI_0738).

## Reaction sequence 11 (genes listed for only part of it)
(1) 5-Phospho-alpha-D-ribose 1-diphosphate <=> 1-(5-Phospho-D-ribosyl)-ATP. 1-(5-Phospho-D-ribosyl)-ATP + Diphosphate <=> ATP + 5-Phospho-alpha-D-ribose 1-diphosphate (R01071, EC 2.4.2.17). Catalysed by ATP phosphoribosyltransferase: DGI_1512.
(2) 1-(5-Phospho-D-ribosyl)-ATP <=> Phosphoribosyl-AMP. Reaction R04035. No gene is listed for this step.
(3) Phosphoribosyl-AMP <=> 5-(5-Phospho-D-ribosylaminoformimino)-1-(5-phosphoribosyl)-imidazole-4-carboxamide. Phosphoribosyl-AMP + H2O <=> 5-(5-Phospho-D-ribosylaminoformimino)-1-(5-phosphoribosyl)-imidazole-4-carboxamide (R04037, EC 3.5.4.19). Catalysed by phosphoribosyl-AMP cyclohydrolase: DGI_1511.
(4) 5-(5-Phospho-D-ribosylaminoformimino)-1-(5-phosphoribosyl)-imidazole-4-carboxamide <=> N-(5'-Phospho-D-1'-ribulosylformimino)-5-amino-1-(5''-phospho-D-ribosyl)-4-imidazolecarboxamide (R04640, EC 5.3.1.16). Catalysed by phosphoribosylformimino-5-aminoimidazole carboxamide ribotide isomerase: DGI_1727.
(5) N-(5'-Phospho-D-1'-ribulosylformimino)-5-amino-1-(5''-phospho-D-ribosyl)-4-imidazolecarboxamide <=> D-erythro-1-(Imidazol-4-yl)glycerol 3-phosphate. N-(5'-Phospho-D-1'-ribulosylformimino)-5-amino-1-(5''-phospho-D-ribosyl)-4-imidazolecarboxamide + L-Glutamine <=> D-erythro-1-(Imidazol-4-yl)glycerol 3-phosphate + 1-(5'-Phosphoribosyl)-5-amino-4-imidazolecarboxamide + L-Glutamate (R04558, EC 4.3.2.10). Catalysed by imidazole glycerol-phosphate synthase subunit HisF: DGI_1527; imidazole glycerol-phosphate synthase subunit HisH: DGI_1525.
(6) D-erythro-1-(Imidazol-4-yl)glycerol 3-phosphate <=> 3-(Imidazol-4-yl)-2-oxopropyl phosphate. D-erythro-1-(Imidazol-4-yl)glycerol 3-phosphate <=> 3-(Imidazol-4-yl)-2-oxopropyl phosphate + H2O (R03457, EC 4.2.1.19). Catalysed by imidazoleglycerol-phosphate dehydratase: DGI_1729.
(7) 3-(Imidazol-4-yl)-2-oxopropyl phosphate <=> L-Histidinol phosphate. L-Histidinol phosphate + 2-Oxoglutarate <=> 3-(Imidazol-4-yl)-2-oxopropyl phosphate + L-Glutamate (R03243, EC 2.6.1.9). Catalysed by histidinol-phosphate aminotransferase: DGI_2466, DGI_3030.
(8) L-Histidinol phosphate <=> L-Histidinol. L-Histidinol phosphate + H2O <=> L-Histidinol + Orthophosphate (R03013, EC 3.1.3.15). Catalysed by histidinol-phosphatase (PHP family): DGI_2930.
(9) L-Histidinol <=> L-Histidinal. L-Histidinol + NAD+ <=> L-Histidinal + NADH + H+ (R03012, EC 1.1.1.23). Catalysed by histidinol dehydrogenase: DGI_1470.
(10) L-Histidinal <=> L-Histidine. L-Histidinal + H2O + NAD+ <=> L-Histidine + NADH + H+ (R01163, EC 1.1.1.23). Catalysed by histidinol dehydrogenase: DGI_1470.

## Reaction sequence 12 (genes listed for only part of it)
(1) GTP <=> 2,5-Diamino-6-(5-phospho-D-ribosylamino)pyrimidin-4(3H)-one. GTP + 4 H2O <=> Formate + 2,5-Diamino-6-(5-phospho-D-ribosylamino)pyrimidin-4(3H)-one + 2 Orthophosphate (R00425, EC 3.5.4.25). Catalysed by 3,4-dihydroxy 2-butanone 4-phosphate synthase / GTP cyclohydrolase II: DGI_1906.
(2) 2,5-Diamino-6-(5-phospho-D-ribosylamino)pyrimidin-4(3H)-one <=> 5-Amino-6-(5'-phosphoribosylamino)uracil. 2,5-Diamino-6-(5-phospho-D-ribosylamino)pyrimidin-4(3H)-one + H2O <=> 5-Amino-6-(5'-phosphoribosylamino)uracil + Ammonia (R03459, EC 3.5.4.26). Catalysed by diaminohydroxyphosphoribosylaminopyrimidine deaminase / 5-amino-6-(5-phosphoribosylamino)uracil reductase: DGI_1908.
(3) 5-Amino-6-(5'-phosphoribosylamino)uracil <=> 5-Amino-6-(5'-phospho-D-ribitylamino)uracil. 5-Amino-6-(5'-phospho-D-ribitylamino)uracil + NADP+ <=> 5-Amino-6-(5'-phosphoribosylamino)uracil + NADPH + H+ (R03458, EC 1.1.1.193). Catalysed by diaminohydroxyphosphoribosylaminopyrimidine deaminase / 5-amino-6-(5-phosphoribosylamino)uracil reductase: DGI_1908.
(4) 5-Amino-6-(5'-phospho-D-ribitylamino)uracil <=> 5-Amino-6-(1-D-ribitylamino)uracil. Reaction R07280. No gene is listed for this step.
(5) New starting compound: D-Ribulose 5-phosphate <=> L-3,4-Dihydroxybutan-2-one 4-phosphate. D-Ribulose 5-phosphate <=> L-3,4-Dihydroxybutan-2-one 4-phosphate + Formate (R07281, EC 4.1.99.12). Catalysed by 3,4-dihydroxy 2-butanone 4-phosphate synthase: DGI_1641; 3,4-dihydroxy 2-butanone 4-phosphate synthase / GTP cyclohydrolase II: DGI_1906.
(6) 5-Amino-6-(1-D-ribitylamino)uracil + L-3,4-Dihydroxybutan-2-one 4-phosphate <=> 6,7-Dimethyl-8-(D-ribityl)lumazine. 5-Amino-6-(1-D-ribitylamino)uracil + L-3,4-Dihydroxybutan-2-one 4-phosphate <=> 6,7-Dimethyl-8-(D-ribityl)lumazine + 2 H2O + Orthophosphate (R04457, EC 2.5.1.78). Catalysed by 6,7-dimethyl-8-ribityllumazine synthase: DGI_1905.
(7) 6,7-Dimethyl-8-(D-ribityl)lumazine <=> Riboflavin. 2 6,7-Dimethyl-8-(D-ribityl)lumazine <=> Riboflavin + 5-Amino-6-(1-D-ribitylamino)uracil (R00066, EC 2.5.1.9). Catalysed by riboflavin synthase: DGI_1907.
(8) Riboflavin <=> FMN. ATP + Riboflavin <=> ADP + FMN (R00549, EC 2.7.1.26). Catalysed by riboflavin kinase / FMN adenylyltransferase: DGI_1024.
(9) FMN <=> FAD. ATP + FMN <=> Diphosphate + FAD (R00161, EC 2.7.7.2). Catalysed by riboflavin kinase / FMN adenylyltransferase: DGI_1024.

## Reaction sequence 13 (genes listed for only part of it)
(1) L-Glutamyl-tRNA(Glu) <=> (S)-4-Amino-5-oxopentanoate. L-Glutamyl-tRNA(Glu) + NADPH + H+ <=> (S)-4-Amino-5-oxopentanoate + tRNA(Glu) + NADP+ (R04109, EC 1.2.1.70). Catalysed by glutamyl-tRNA reductase: hemA (DGI_2564).
(2) (S)-4-Amino-5-oxopentanoate <=> 5-Aminolevulinate. 5-Aminolevulinate <=> (S)-4-Amino-5-oxopentanoate (R02272, EC 5.4.3.8). Catalysed by glutamate-1-semialdehyde 2,1-aminomutase: DGI_1394.
(3) 5-Aminolevulinate <=> Porphobilinogen. 2 5-Aminolevulinate <=> Porphobilinogen + 2 H2O (R00036, EC 4.2.1.24). Catalysed by porphobilinogen synthase: DGI_2629.
(4) Porphobilinogen <=> Hydroxymethylbilane. 4 Porphobilinogen + H2O <=> Hydroxymethylbilane + 4 Ammonia (R00084, EC 2.5.1.61). Catalysed by hydroxymethylbilane synthase: DGI_0396.
(5) Hydroxymethylbilane <=> Uroporphyrinogen III. Hydroxymethylbilane <=> Uroporphyrinogen III + H2O (R03165, EC 4.2.1.75). Catalysed by uroporphyrinogen III methyltransferase / synthase: DGI_1647.
(6) Uroporphyrinogen III <=> Precorrin 2. 2 S-Adenosyl-L-methionine + Uroporphyrinogen III <=> 2 S-Adenosyl-L-homocysteine + Precorrin 2 (R03194, EC 2.1.1.107). Catalysed by uroporphyrinogen III methyltransferase / synthase: DGI_1647.
(7) Precorrin 2 <=> Sirohydrochlorin. Precorrin 2 + NAD+ <=> Sirohydrochlorin + NADH + H+ (R03947, EC 1.3.1.76). Catalysed by precorrin-2 dehydrogenase: DGI_2562.
(8) Sirohydrochlorin <=> Siroheme. Reaction R02864. No gene is listed for this step.

## Reaction sequence 14 (genes listed for only part of it)
(1) L-Aspartate <=> 4-Phospho-L-aspartate. Reaction R00480 (DGI_2502), as in step 1 of reaction sequence 3.
(2) 4-Phospho-L-aspartate <=> L-Aspartate 4-semialdehyde. Reaction R02291 (DGI_0412), as in step 2 of reaction sequence 3.
(3) L-Aspartate 4-semialdehyde <=> L-Homoserine. L-Homoserine + NAD+ <=> L-Aspartate 4-semialdehyde + NADH + H+ (R01773, EC 1.1.1.3). Catalysed by homoserine dehydrogenase: DGI_2696. Alternatively: L-Homoserine + NADP+ <=> L-Aspartate 4-semialdehyde + NADPH + H+ (R01775, EC 1.1.1.3). Catalysed by homoserine dehydrogenase: DGI_2696.
(4) L-Homoserine <=> O-Phospho-L-homoserine. Reaction R01771. No gene is listed for this step.
(5) O-Phospho-L-homoserine <=> L-Threonine. O-Phospho-L-homoserine + H2O <=> L-Threonine + Orthophosphate (R01466, EC 4.2.3.1). Catalysed by threonine synthase: DGI_3161.

## Reaction sequence 15 (genes listed for only part of it)
(1) Ammonia <=> L-Glutamine. ATP + L-Glutamate + Ammonia <=> ADP + Orthophosphate + L-Glutamine (R00253, EC 6.3.1.2). Catalysed by glutamine synthetase: glnN (DGI_0792), DGI_1150, DGI_1257.
(2) L-Glutamine <=> Carbamoyl phosphate. 2 ATP + L-Glutamine + HCO3- + H2O <=> 2 ADP + Orthophosphate + L-Glutamate + Carbamoyl phosphate (R00575, EC 6.3.5.5). Catalysed by carbamoyl-phosphate synthase large subunit: DGI_0189; carbamoyl-phosphate synthase small subunit: carA (DGI_0743).
(3) Carbamoyl phosphate <=> L-Citrulline. Carbamoyl phosphate + L-Ornithine <=> Orthophosphate + L-Citrulline (R01398, EC 2.1.3.3). Catalysed by ornithine carbamoyltransferase: argF (DGI_2162).
(4) L-Citrulline <=> N-(L-Arginino)succinate. ATP + L-Citrulline + L-Aspartate <=> AMP + Diphosphate + N-(L-Arginino)succinate (R01954, EC 6.3.4.5). Catalysed by argininosuccinate synthase: argG (DGI_2161).
(5) N-(L-Arginino)succinate <=> L-Arginine. N-(L-Arginino)succinate <=> Fumarate + L-Arginine (R01086, EC 4.3.2.1). Catalysed by argininosuccinate lyase: DGI_2160.
(6) L-Arginine <=> CO2 + Ammonia. Reaction R13308. No gene is listed for this step.

## Reaction sequence 16 (genes listed for only part of it)
(1) Acetyl-CoA + Oxaloacetate <=> Citrate. Citrate + CoA <=> Acetyl-CoA + H2O + Oxaloacetate (R00351, EC 2.3.3.1, 2.3.3.3). Catalysed by citrate synthase: gltA (DGI_1379); citrate (Re)-synthase: DGI_0640.
(2) Citrate <=> cis-Aconitate. Citrate <=> cis-Aconitate + H2O (R01325, EC 4.2.1.3). Catalysed by aconitate hydratase A / 2-methylisocitrate dehydratase: aco (DGI_0463).
(3) cis-Aconitate <=> Isocitrate. Isocitrate <=> cis-Aconitate + H2O (R01900, EC 4.2.1.3). Catalysed by aconitate hydratase A / 2-methylisocitrate dehydratase: aco.
(4) Isocitrate <=> Glyoxylate. Reaction R00479. No gene is listed for this step.
(5) Acetyl-CoA + Glyoxylate <=> (S)-Malate. (S)-Malate + CoA <=> Acetyl-CoA + H2O + Glyoxylate (R00472, EC 2.3.3.9). Catalysed by malate synthase: glcB (DGI_2708).
(6) (S)-Malate <=> Oxaloacetate. Reaction R00342. No gene is listed for this step.

## Reaction sequence 17 (genes listed for only part of it)
(1) L-Valine <=> 3-Methyl-2-oxobutanoic acid. Reaction R01214 (DGI_0204, DGI_0410), as in step 5 of reaction sequence 1.
(2) 3-Methyl-2-oxobutanoic acid <=> 2-Dehydropantoate. 5,10-Methylenetetrahydrofolate + 3-Methyl-2-oxobutanoic acid + H2O <=> Tetrahydrofolate + 2-Dehydropantoate (R01226, EC 2.1.2.11). Catalysed by 3-methyl-2-oxobutanoate hydroxymethyltransferase: DGI_1377.
(3) 2-Dehydropantoate <=> (R)-Pantoate. Reaction R02472. No gene is listed for this step.
(4) New starting compound: L-Aspartate <=> beta-Alanine. L-Aspartate <=> beta-Alanine + CO2 (R00489, EC 4.1.1.11). Catalysed by aspartate 1-decarboxylase: DGI_2538.
(5) (R)-Pantoate + beta-Alanine <=> Pantothenate. ATP + (R)-Pantoate + beta-Alanine <=> AMP + Diphosphate + Pantothenate (R02473, EC 6.3.2.1). Catalysed by pantoate--beta-alanine ligase: DGI_1211.

## Reaction sequence 18
(1) Chorismate <=> Prephenate (R01715, EC 5.4.99.5). Catalysed by 3-deoxy-7-phosphoheptulonate synthase / chorismate mutase: DGI_3016; chorismate mutase / prephenate dehydratase: DGI_0594; chorismate mutase / prephenate dehydrogenase: DGI_0596.
(2) Prephenate <=> Phenylpyruvate. Prephenate <=> Phenylpyruvate + H2O + CO2 (R01373, EC 4.2.1.51). Catalysed by chorismate mutase / prephenate dehydratase: DGI_0594.
(3) Phenylpyruvate <=> L-Phenylalanine. L-Phenylalanine + 2-Oxoglutarate <=> Phenylpyruvate + L-Glutamate (R00694, EC 2.6.1.1, 2.6.1.9). Catalysed by aspartate aminotransferase: aspB (DGI_0878); histidinol-phosphate aminotransferase: DGI_2466, DGI_3030; aspartate aminotransferase: DGI_1654.

## Further reactions
  trans-Anhydromevalonate 5-phosphate <=> Isopentenyl phosphate. trans-Anhydromevalonate 5-phosphate <=> Isopentenyl phosphate + CO2 (R12895, EC 4.1.1.126). Catalysed by flavin prenyltransferase: DGI_1103.
  L-Glutamate <=> L-Glutamyl-tRNA(Glu). tRNA(Glu) + L-Glutamate + ATP <=> L-Glutamyl-tRNA(Glu) + Diphosphate + AMP (R05578, EC 6.1.1.17). Catalysed by glutamyl-tRNA synthetase: DGI_1837, gltX (DGI_3520).
  2-Phosphoglycolate <=> Glycolate. 2-Phosphoglycolate + H2O <=> Glycolate + Orthophosphate (R01334, EC 3.1.3.18). Catalysed by phosphoglycolate phosphatase: DGI_0029, DGI_0975, DGI_3503.
  Glycolate + Oxygen <=> Glyoxylate + Hydrogen peroxide (R00475, EC 1.1.3.15). Catalysed by glycolate dehydrogenase FAD-linked subunit: ldh (DGI_1422), DGI_3110; glycolate dehydrogenase iron-sulfur subunit: DGI_1421, DGI_3109.
  Hydrogen peroxide <=> Oxygen. 2 Hydrogen peroxide <=> Oxygen + 2 H2O (R00009, EC 1.11.1.6). Catalysed by catalase: cat (DGI_2858).
  Glyoxylate + L-Glutamate <=> 2-Oxoglutarate + Glycine. Glycine + 2-Oxoglutarate <=> Glyoxylate + L-Glutamate (R00372, EC 2.6.1.-). Catalysed by 2-aminoadipate transaminase: DGI_0605.
  Glycine <=> L-Serine. 5,10-Methylenetetrahydrofolate + Glycine + H2O <=> Tetrahydrofolate + L-Serine (R00945, EC 2.1.2.1). Catalysed by glycine hydroxymethyltransferase: DGI_1912.
  Glycine <=> Ammonia. Glycine + Tetrahydrofolate + NAD+ <=> 5,10-Methylenetetrahydrofolate + Ammonia + CO2 + NADH + H+ (R01221, EC 1.4.1.27). Catalysed by glycine cleavage system P protein (glycine dehydrogenase) subunit 1: DGI_1977; glycine cleavage system P protein (glycine dehydrogenase) subunit 2: DGI_1976; dihydrolipoyl dehydrogenase: DGI_1688; glycine cleavage system T protein (aminomethyltransferase): gcvT (DGI_2296); glycine cleavage system H protein: DGI_1978.
  Demethylmenaquinol <=> Menaquinol. Demethylmenaquinol + S-Adenosyl-L-methionine <=> Menaquinol + S-Adenosyl-L-homocysteine (R09736, EC 2.1.1.163). Catalysed by demethylmenaquinone methyltransferase / 2-methoxy-6-polyprenyl-1,4-benzoquinol methylase: DGI_1399.
  4-Hydroxybenzoate + all-trans-Polyprenyl diphosphate <=> 4-Hydroxy-3-polyprenylbenzoate. all-trans-Polyprenyl diphosphate + 4-Hydroxybenzoate <=> 4-Hydroxy-3-polyprenylbenzoate + Diphosphate (R05000, EC 2.5.1.39). Catalysed by 4-hydroxybenzoate polyprenyltransferase: DGI_1519.
  4-Hydroxy-3-polyprenylbenzoate <=> 2-Polyprenylphenol. 2-Polyprenylphenol + CO2 <=> 4-Hydroxy-3-polyprenylbenzoate (R04985, EC 4.1.1.98). Catalysed by 4-hydroxy-3-polyprenylbenzoate decarboxylase: DGI_1102; flavin prenyltransferase: DGI_1103.
  2-Methoxy-6-all-trans-polyprenyl-1,4-benzoquinol <=> 5-Methoxy-2-methyl-3-(all-trans-polyprenyl)benzene-1,4-diol. S-Adenosyl-L-methionine + 2-Methoxy-6-all-trans-polyprenyl-1,4-benzoquinol <=> S-Adenosyl-L-homocysteine + 5-Methoxy-2-methyl-3-(all-trans-polyprenyl)benzene-1,4-diol (R09737, EC 2.1.1.201). Catalysed by demethylmenaquinone methyltransferase / 2-methoxy-6-polyprenyl-1,4-benzoquinol methylase: DGI_1399.
  D-Fructose 6-phosphate <=> D-Mannose 6-phosphate. D-Mannose 6-phosphate <=> D-Fructose 6-phosphate (R00772, EC 5.3.1.8). Catalysed by mannose-1-phosphate guanylyltransferase / mannose-6-phosphate isomerase: DGI_1582.
  D-Mannose 6-phosphate <=> D-Mannose 1-phosphate (R01818, EC 5.4.2.8). Catalysed by phosphomannomutase / phosphoglucomutase: DGI_3416.
  D-Mannose 1-phosphate <=> GDP-mannose. GTP + D-Mannose 1-phosphate <=> Diphosphate + GDP-mannose (R00885, EC 2.7.7.13). Catalysed by mannose-1-phosphate guanylyltransferase / mannose-6-phosphate isomerase: DGI_1582.
  Anthraniloyl-CoA <=> 2-Methylquinolin-4-ol. Anthraniloyl-CoA + 2 Malonyl-CoA <=> 2-Methylquinolin-4-ol + 3 CO2 + 3 CoA (R12049, EC 2.3.1.-). Catalysed by acyl carrier protein: DGI_1915.
  Indoleglycerol phosphate <=> Indole. Indoleglycerol phosphate <=> Indole + D-Glyceraldehyde 3-phosphate (R02340, EC 4.2.1.20). Catalysed by tryptophan synthase alpha chain: DGI_0603; tryptophan synthase beta chain: DGI_0602.
  L-Methionine <=> S-Adenosyl-L-methionine. Orthophosphate + Diphosphate + S-Adenosyl-L-methionine <=> ATP + L-Methionine + H2O (R00177, EC 2.5.1.6). Catalysed by S-adenosylmethionine synthetase: DGI_1209.
  ADP-glucose <=> Amylose. ADP-glucose + Amylose <=> ADP + Amylose (R02421, EC 2.4.1.21). Catalysed by starch synthase: DGI_2305.
  Amylose <=> Starch (R02110, EC 2.4.1.18). Catalysed by 1,4-alpha-glucan branching enzyme: DGI_2304.
  L-Ornithine <=> D-Ornithine (R00672, EC 5.1.1.12). Catalysed by ornithine racemase: DGI_2921.
  L-Arogenate <=> L-Phenylalanine. L-Arogenate <=> L-Phenylalanine + H2O + CO2 (R00691, EC 4.2.1.51). Catalysed by chorismate mutase / prephenate dehydratase: DGI_0594.
  trans,trans-Farnesyl diphosphate <=> di-trans,poly-cis-Undecaprenyl diphosphate. trans,trans-Farnesyl diphosphate + 8 Isopentenyl diphosphate <=> di-trans,poly-cis-Undecaprenyl diphosphate + 8 Diphosphate (R06447, EC 2.5.1.31). Catalysed by undecaprenyl diphosphate synthase: DGI_3410.
  trans,trans-Farnesyl diphosphate <=> all-trans-Octaprenyl diphosphate. trans,trans-Farnesyl diphosphate + 5 Isopentenyl diphosphate <=> all-trans-Octaprenyl diphosphate + 5 Diphosphate (R09248, EC 2.5.1.90). Catalysed by octaprenyl-diphosphate synthase: DGI_1402.
  Acyl-carrier protein + Malonyl-CoA <=> Malonyl-[acyl-carrier protein]. Malonyl-CoA + Acyl-carrier protein <=> CoA + Malonyl-[acyl-carrier protein] (R01626, EC 2.3.1.39). Catalysed by [acyl-carrier-protein] S-malonyltransferase: DGI_2316.
  Acetyl-CoA <=> Malonyl-CoA. ATP + Acetyl-CoA + HCO3- <=> ADP + Orthophosphate + Malonyl-CoA (R00742, EC 6.4.1.2). Catalysed by acetyl-CoA carboxylase carboxyl transferase subunit alpha: DGI_3443.
  Acetaldehyde <=> Acetate. Acetaldehyde + NAD+ + H2O <=> Acetate + NADH + H+ (R00710, EC 1.2.1.3). Catalysed by aldehyde dehydrogenase (NAD+): ald (DGI_0746).
  Acetate <=> Acetyl-CoA. ATP + Acetate + CoA <=> AMP + Diphosphate + Acetyl-CoA (R00235, EC 6.2.1.1). Catalysed by acetyl-CoA synthetase: DGI_0581, DGI_1438, DGI_1737.

This pathway is Biosynthesis of secondary metabolites - Megalodesulfovibrio gigas.
KEGG pathway dgg01110
Class: Pathway map
